Organism: Mus musculus
Category: Metabolic

Summary:
A triglyceride (TG, triacylglycerol, TAG, or triacylglyceride) is an ester derived from glycerol and three fatty acids. Triglycerides are the main constituents of body fat in humans and other animals, as well as vegetable fat. They are also present in the blood to enable the bidirectional transference of adipose fat and blood glucose from the liver, and are a major component of human skin oils (Wikipedia). De novo biosynthesis of triglycerides is also known as the phosphatidic acid pathway, and it is mainly associated with the liver and adipose tissue. All membrane-localized enzymes are coloured dark green in the image. First, dihydroxyacetone phosphate (or glycerone phosphate) from glycolysis is used by the cytosolic enzyme glycerol-3-phosphate dehydrogenase [NAD(+)] to synthesize sn-glycerol 3-phosphate. Second, the mitochondrial outer membrane enzyme glycerol-3-phosphate acyltransferase esterifies an acyl-group to the sn-1 position of sn-glycerol 3-phosphate to form 1-acyl-sn-glycerol 3-phosphate (lysophosphatidic acid or LPA). The next three steps are localized to the endoplasmic reticulum membrane. The enzyme 1-acyl-sn-glycerol-3-phosphate acyltransferase converts LPA into phosphatidic acid (1,2-diacyl-sn-glycerol 3-phosphate) by esterifying an acyl-group to the sn-2 position of the glycerol backbone. Next, magnesium-dependent phosphatidate phosphatase catalyzes the conversion of phosphatidic acid into diacylglycerol. Last, the enzyme diacylglycerol O-acyltransferase synthesizes triacylglycerol from diacylglycerol and a fatty acyl-CoA.

Steps:
1. NADH + Dihydroxyacetone phosphate + Hydrogen Ion => NAD + Glycerol 3-phosphate; catalyst: Glycerol-3-phosphate dehydrogenase [NAD(+)], cytoplasmic (Gpd1)
2. Heneicosanoyl-CoA + Glycerol 3-phosphate => Coenzyme A + LPA(21:0/0:0); catalyst: Glycerol-3-phosphate acyltransferase 1, mitochondrial (Gpam)
3. Transport: LPA(21:0/0:0) [Mitochondrial Outer Membrane] => LPA(21:0/0:0) [Endoplasmic Reticulum Membrane]
4. LPA(21:0/0:0) + Isotridecanoyl-CoA => Coenzyme A + PA(21:0/i-13:0); catalyst: 1-acyl-sn-glycerol-3-phosphate acyltransferase beta (Agpat2)
5. PA(21:0/i-13:0) + Water => Phosphate + DG(21:0/i-13:0/0:0); catalyst: Phosphatidate phosphatase LPIN1 (Lpin1)
6. Isoeicosanoyl-CoA + DG(21:0/i-13:0/0:0) => Coenzyme A + TG(21:0/i-13:0/i-20:0); catalyst: Diacylglycerol O-acyltransferase 1 (Dgat1)

Linked pathways:
Glycolysis via Dihydroxyacetone phosphate

Proteins:
Diacylglycerol O-acyltransferase 1 (Dgat1, Q9Z2A7); Glycerol-3-phosphate acyltransferase 1, mitochondrial (Gpam, Q61586); Phosphatidate phosphatase LPIN1 (Lpin1, Q91ZP3); 1-acyl-sn-glycerol-3-phosphate acyltransferase beta (Agpat2, Q8K3K7); Glycerol-3-phosphate dehydrogenase [NAD(+)], cytoplasmic (Gpd1, P13707)

Metabolites:
Coenzyme A; DG(21:0/i-13:0/0:0); Dihydroxyacetone phosphate; Glycerol 3-phosphate; Heneicosanoyl-CoA; Hydrogen Ion; Isoeicosanoyl-CoA; Isotridecanoyl-CoA; LPA(21:0/0:0); NAD; NADH; PA(21:0/i-13:0); Phosphate; TG(21:0/i-13:0/i-20:0); Water

Pathway: De Novo Triacylglycerol Biosynthesis TG(21:0/i-13:0/i-20:0) (SMP0102389, PW103429)